Cell Envelope Biosynthesis in an organism or community that the file does not name
Subsystem of 165 (SBRG/bigg_models), a genome-scale metabolic model of an organism or community that the file does not name. It holds 131 reactions and 47 genes.

reaction | equation | compartment | EC | gene rule | PMID
3-oxoacyl-[acyl-carrier-protein] reductase (n-C4:0) | NADPH + H+ + Acetoacetyl-ACP ⇌ NADP+ + (3R)-3-Hydroxyacyl-[acyl-carrier protein] | cytosol | 1.1.1.100 | SSON_1113 | -
3-hydroxyacyl-[acyl-carrier-protein] dehydratase (n-C4:0) | (3R)-3-Hydroxyacyl-[acyl-carrier protein] → H2O + But-2-enoyl-[acyl-carrier protein] | cytosol | 4.2.1.58 | SSON_0958 or SSON_0192 | -
Enoyl-[acyl-carrier-protein] reductase (NADH) (n-C4:0) | NADH + But-2-enoyl-[acyl-carrier protein] + H+ → Butyryl-ACP (n-C4:0ACP) + NAD+ | cytosol | 2.3.1.- | SSON_1852 | -
3-oxoacyl-[acyl-carrier-protein] synthase (n-C6:0) | Malonyl-[acyl-carrier protein] + Butyryl-ACP (n-C4:0ACP) + H+ → acyl carrier protein + 3-Oxohexanoyl-[acyl-carrier protein] + CO2 | cytosol | 2.3.1.86 | SSON_1115 or SSON_2381 | -
3-oxoacyl-[acyl-carrier-protein] reductase (n-C6:0) | NADPH + 3-Oxohexanoyl-[acyl-carrier protein] + H+ ⇌ (R)-3-Hydroxyhexanoyl-[acyl-carrier protein] + NADP+ | cytosol | 1.1.1.100, 2.3.1.-, 2.3.1.85 | SSON_1113 | -
3-hydroxyacyl-[acyl-carrier-protein] dehydratase (n-C6:0) | (R)-3-Hydroxyhexanoyl-[acyl-carrier protein] → trans-Hex-2-enoyl-[acyl-carrier protein] + H2O | cytosol | 2.3.1.-, 2.3.1.85, 2.3.1.86 | SSON_0958 or SSON_0192 | -
Enoyl-[acyl-carrier-protein] reductase (NADH) (n-C6:0) | trans-Hex-2-enoyl-[acyl-carrier protein] + NADH + H+ → Hexanoyl-ACP (n-C6:0ACP) + NAD+ | cytosol | 2.3.1.- | SSON_1852 | -
3-oxoacyl-[acyl-carrier-protein] synthase (n-C8:0) | Malonyl-[acyl-carrier protein] + Hexanoyl-ACP (n-C6:0ACP) + H+ → acyl carrier protein + CO2 + 3-Oxooctanoyl-[acyl-carrier protein] | cytosol | 2.3.1.86 | SSON_2381 or SSON_1115 | -
3-oxoacyl-[acyl-carrier-protein] reductase (n-C8:0) | NADPH + 3-Oxooctanoyl-[acyl-carrier protein] + H+ ⇌ (R)-3-Hydroxyoctanoyl-[acyl-carrier protein] + NADP+ | cytosol | 1.1.1.100, 2.3.1.-, 2.3.1.85 | SSON_1113 | -
3-hydroxyacyl-[acyl-carrier-protein] dehydratase (n-C8:0) | (R)-3-Hydroxyoctanoyl-[acyl-carrier protein] → H2O + trans-Oct-2-enoyl-[acyl-carrier protein] | cytosol | 2.3.1.-, 2.3.1.85, 2.3.1.86 | SSON_0958 or SSON_0192 | -
Enoyl-[acyl-carrier-protein] reductase (NADH) (n-C8:0) | H+ + NADH + trans-Oct-2-enoyl-[acyl-carrier protein] → Octanoyl-ACP (n-C8:0ACP) + NAD+ | cytosol | 2.3.1.- | SSON_1852 | -
3-oxoacyl-[acyl-carrier-protein] synthase (n-C10:0) | Octanoyl-ACP (n-C8:0ACP) + Malonyl-[acyl-carrier protein] + H+ → acyl carrier protein + 3-Oxodecanoyl-[acyl-carrier protein] + CO2 | cytosol | 2.3.1.86 | SSON_2381 or SSON_1115 | -
3-oxoacyl-[acyl-carrier-protein] reductase (n-C10:0) | NADPH + 3-Oxodecanoyl-[acyl-carrier protein] + H+ ⇌ NADP+ + (R)-3-Hydroxydecanoyl-[acyl-carrier protein] | cytosol | 1.1.1.100, 2.3.1.-, 2.3.1.85 | SSON_1113 | -
3-hydroxyacyl-[acyl-carrier-protein] dehydratase (n-C10:0) | (R)-3-Hydroxydecanoyl-[acyl-carrier protein] → H2O + trans-Dec-2-enoyl-[acyl-carrier protein] | cytosol | 2.3.1.-, 2.3.1.85, 2.3.1.86 | SSON_0958 or SSON_0192 | -
Enoyl-[acyl-carrier-protein] reductase (NADH) (n-C10:0) | trans-Dec-2-enoyl-[acyl-carrier protein] + H+ + NADH → Decanoyl-ACP (n-C10:0ACP) + NAD+ | cytosol | 2.3.1.- | SSON_1852 | -
3-oxoacyl-[acyl-carrier-protein] synthase (n-C12:0) | Decanoyl-ACP (n-C10:0ACP) + Malonyl-[acyl-carrier protein] + H+ → acyl carrier protein + CO2 + 3-Oxododecanoyl-[acyl-carrier protein] | cytosol | 2.3.1.86 | SSON_1115 or SSON_2381 | -
3-oxoacyl-[acyl-carrier-protein] reductase (n-C12:0) | 3-Oxododecanoyl-[acyl-carrier protein] + H+ + NADPH ⇌ (R)-3-Hydroxydodecanoyl-[acyl-carrier protein] + NADP+ | cytosol | 1.1.1.100, 2.3.1.-, 2.3.1.85 | SSON_1113 | -
3-hydroxyacyl-[acyl-carrier-protein] dehydratase (n-C12:0) | (R)-3-Hydroxydodecanoyl-[acyl-carrier protein] → H2O + trans-Dodec-2-enoyl-[acyl-carrier protein] | cytosol | 2.3.1.-, 2.3.1.85, 2.3.1.86 | SSON_0192 or SSON_0958 | -
Enoyl-[acyl-carrier-protein] reductase (NADH) (n-C12:0) | H+ + trans-Dodec-2-enoyl-[acyl-carrier protein] + NADH → NAD+ + Dodecanoyl-ACP (n-C12:0ACP) | cytosol | 2.3.1.- | SSON_1852 | -
3-oxoacyl-[acyl-carrier-protein] synthase (n-C14:0) | Dodecanoyl-ACP (n-C12:0ACP) + H+ + Malonyl-[acyl-carrier protein] → acyl carrier protein + 3-Oxotetradecanoyl-[acyl-carrier protein] + CO2 | cytosol | 2.3.1.86 | SSON_2381 or SSON_1115 | -
3-oxoacyl-[acyl-carrier-protein] reductase (n-C14:0) | NADPH + H+ + 3-Oxotetradecanoyl-[acyl-carrier protein] ⇌ (R)-3-Hydroxytetradecanoyl-[acyl-carrier protein] + NADP+ | cytosol | 1.1.1.100, 2.3.1.-, 2.3.1.85 | SSON_1113 | -
3-hydroxyacyl-[acyl-carrier-protein] dehydratase (n-C14:0) | (R)-3-Hydroxytetradecanoyl-[acyl-carrier protein] → H2O + trans-Tetradec-2-enoyl-[acyl-carrier protein] | cytosol | 2.3.1.-, 2.3.1.85, 2.3.1.86 | SSON_0958 or SSON_0192 | -
Enoyl-[acyl-carrier-protein] reductase (NADH) (n-C14:0) | trans-Tetradec-2-enoyl-[acyl-carrier protein] + NADH + H+ → Myristoyl-ACP (n-C14:0ACP) + NAD+ | cytosol | 2.3.1.- | SSON_1852 | -
3-oxoacyl-[acyl-carrier-protein] synthase (n-C16:0) | H+ + Malonyl-[acyl-carrier protein] + Myristoyl-ACP (n-C14:0ACP) → acyl carrier protein + 3-Oxohexadecanoyl-[acyl-carrier protein] + CO2 | cytosol | 2.3.1.86 | SSON_2381 or SSON_1115 | -
3-oxoacyl-[acyl-carrier-protein] reductase (n-C16:0) | 3-Oxohexadecanoyl-[acyl-carrier protein] + H+ + NADPH ⇌ R-3-hydroxypalmitoyl-[acyl-carrier protein] + NADP+ | cytosol | 1.1.1.100, 2.3.1.-, 2.3.1.85 | SSON_1113 | -
3-hydroxyacyl-[acyl-carrier-protein] dehydratase (n-C16:0) | R-3-hydroxypalmitoyl-[acyl-carrier protein] → H2O + trans-Hexadec-2-enoyl-[acyl-carrier protein] | cytosol | 2.3.1.-, 2.3.1.85, 2.3.1.86 | SSON_0958 or SSON_0192 | -
Enoyl-[acyl-carrier-protein] reductase (NADH) (n-C16:0) | trans-Hexadec-2-enoyl-[acyl-carrier protein] + NADH + H+ → Palmitoyl-ACP (n-C16:0ACP) + NAD+ | cytosol | 1.3.1.9 | SSON_1852 | -
3-oxoacyl-[acyl-carrier-protein] synthase (n-C18:0) | H+ + Malonyl-[acyl-carrier protein] + Palmitoyl-ACP (n-C16:0ACP) → acyl carrier protein + CO2 + 3-Oxooctadecanoyl-[acyl-carrier protein] | cytosol | 2.3.1.41 | SSON_1115 or SSON_2381 | -
3-oxoacyl-[acyl-carrier-protein] reductase (n-C18:0) | NADPH + H+ + 3-Oxooctadecanoyl-[acyl-carrier protein] ⇌ (R)-3-Hydroxyoctadecanoyl-[acyl-carrier protein] + NADP+ | cytosol | 1.1.1.100 | SSON_1113 | -
3-hydroxyacyl-[acyl-carrier-protein] dehydratase (n-C18:0) | (R)-3-Hydroxyoctadecanoyl-[acyl-carrier protein] → trans-octadec-2-enoyl-[acyl-carrier protein] + H2O | cytosol | 2.3.1.-, 4.2.1.-, 4.2.1.61 | SSON_0958 or SSON_0192 | -
Enoyl-[acyl-carrier-protein] reductase (NADH) (n-C18:0) | NADH + H+ + trans-octadec-2-enoyl-[acyl-carrier protein] → Octadecanoyl-ACP (n-C18:0ACP) + NAD+ | cytosol | 1.3.1.9 | SSON_1852 | -
Enoyl-[acyl-carrier-protein] reductase (NADPH) (n-C18:0) | H+ + NADPH + trans-octadec-2-enoyl-[acyl-carrier protein] → NADP+ + Octadecanoyl-ACP (n-C18:0ACP) | cytosol | 1.3.1.10 | SSON_1852 | -
Acyl-[acyl-carrier-protein] synthetase (n-C14:0) | acyl carrier protein + tetradecanoate (n-C14:0) + ATP → AMP + Diphosphate + Myristoyl-ACP (n-C14:0ACP) | cytosol | 6.2.1.20 | SSON_2996 and SSON_1114 | -
Fatty-acyl-ACP hydrolase | Myristoyl-ACP (n-C14:0ACP) + H2O → acyl carrier protein + H+ + tetradecanoate (n-C14:0) | cytosol | 3.1.2.14 | SSON_0381 | -
Acyl-[acyl-carrier-protein] synthetase  (n-C14:1) | acyl carrier protein + ATP + tetradecenoate (n-C14:1) → cis-tetradec-7-enoyl-[acyl-carrier protein] (n-C14:1) + Diphosphate + AMP | cytosol | 6.2.1.20 | SSON_2996 and SSON_1114 | -
3-oxoacyl-[acyl-carrier-protein] synthase (n-C16:1) | cis-tetradec-7-enoyl-[acyl-carrier protein] (n-C14:1) + Malonyl-[acyl-carrier protein] + H+ → acyl carrier protein + 3-oxo-cis-palm-9-eoyl-[acyl-carrier protein] + CO2 | cytosol | 2.3.1.41 | SSON_2381 | -
3-oxoacyl-[acyl-carrier-protein] reductase (n-C16:1) | NADPH + 3-oxo-cis-palm-9-eoyl-[acyl-carrier protein] + H+ → (R)-3-hydroxy-cis-palm-9-eoyl-[acyl-carrier protein] + NADP+ | cytosol | 1.1.1.100 | SSON_1113 | -
3-hydroxyacyl-[acyl-carrier-protein] dehydratase (n-C16:1) | (R)-3-hydroxy-cis-palm-9-eoyl-[acyl-carrier protein] → H2O + trans-3-cis-9-palmitoleoyl-[acyl-carrier protein] | cytosol | 4.2.1.61 | SSON_0192 or SSON_0958 | -
Enoyl-[acyl-carrier-protein] reductase (NADH) (n-C16:1) | trans-3-cis-9-palmitoleoyl-[acyl-carrier protein] + NADH + H+ → cis-hexadec-9-enoyl-[acyl-carrier protein] (n-C16:1) + NAD+ | cytosol | 1.3.1.9 | SSON_1852 | -
3-oxoacyl-[acyl-carrier-protein] synthase (n-C18:1) | cis-hexadec-9-enoyl-[acyl-carrier protein] (n-C16:1) + Malonyl-[acyl-carrier protein] + H+ → acyl carrier protein + CO2 + 3-oxo-cis-vacc-11-enoyl-[acyl-carrier protein] | cytosol | 2.3.1.179 | SSON_1115 | -
3-oxoacyl-[acyl-carrier-protein] reductase (n-C18:1) | NADPH + 3-oxo-cis-vacc-11-enoyl-[acyl-carrier protein] + H+ → (R)-3-hydroxy-cis-vacc-11-enoyl-[acyl-carrier protein] + NADP+ | cytosol | 1.1.1.100 | SSON_1113 | -
3-hydroxyacyl-[acyl-carrier-protein] dehydratase (n-C18:1) | (R)-3-hydroxy-cis-vacc-11-enoyl-[acyl-carrier protein] → H2O + trans-3-cis-11-vacceoyl-[acyl-carrier protein] | cytosol | 4.2.1.61 | SSON_0958 or SSON_0192 | -
Enoyl-[acyl-carrier-protein] reductase (NADH) (n-C18:1) | trans-3-cis-11-vacceoyl-[acyl-carrier protein] + NADH + H+ → cis-octadec-11-enoyl-[acyl-carrier protein] (n-C18:1) + NAD+ | cytosol | 1.3.1.9 | SSON_1852 | -
Enoyl-[acyl-carrier-protein] reductase (NADPH) (n-C18:1) | NADPH + trans-3-cis-11-vacceoyl-[acyl-carrier protein] + H+ → NADP+ + cis-octadec-11-enoyl-[acyl-carrier protein] (n-C18:1) | cytosol | 1.3.1.10 | SSON_1852 | -
Acyl-[acyl-carrier-protein] synthetase  (n-C16:0) | acyl carrier protein + Hexadecanoate (n-C16:0) + ATP → Diphosphate + Palmitoyl-ACP (n-C16:0ACP) + AMP | cytosol | 6.2.1.20 | SSON_2996 and SSON_1114 | -
Fatty-acyl-ACP hydrolase | Palmitoyl-ACP (n-C16:0ACP) + H2O → acyl carrier protein + Hexadecanoate (n-C16:0) + H+ | cytosol | 3.1.2.14 | SSON_0381 | -
Acyl-[acyl-carrier-protein] synthetase  (n-C16:1) | acyl carrier protein + ATP + Hexadecenoate (n-C16:1) → AMP + cis-hexadec-9-enoyl-[acyl-carrier protein] (n-C16:1) + Diphosphate | cytosol | - | SSON_2996 and SSON_1114 | -
Fatty-acyl-ACP hydrolase | cis-hexadec-9-enoyl-[acyl-carrier protein] (n-C16:1) + H2O → acyl carrier protein + H+ + Hexadecenoate (n-C16:1) | cytosol | 3.1.2.14 | SSON_0381 | -
Acyl-[acyl-carrier-protein] synthetase  (n-C18:1) | acyl carrier protein + ATP + octadecenoate (n-C18:1) → AMP + Diphosphate + cis-octadec-11-enoyl-[acyl-carrier protein] (n-C18:1) | cytosol | - | SSON_2996 and SSON_1114 | -
Acyl-[acyl-carrier-protein] synthetase  (n-C18:0) | acyl carrier protein + ATP + octadecanoate (n-C18:0) → Diphosphate + Octadecanoyl-ACP (n-C18:0ACP) + AMP | cytosol | 6.2.1.20 | SSON_2996 and SSON_1114 | -
Acyl-[acyl-carrier-protein] synthetase  (n-C12:0) | acyl carrier protein + ATP + Dodecanoate (n-C12:0) → Dodecanoyl-ACP (n-C12:0ACP) + Diphosphate + AMP | cytosol | 6.2.1. | SSON_2996 and SSON_1114 | -
Fatty-acyl-ACP hydrolase | H2O + Dodecanoyl-ACP (n-C12:0ACP) → acyl carrier protein + Dodecanoate (n-C12:0) + H+ | cytosol | 3.1.2.21 | SSON_0381 | -
Acyl-[acyl-carrier-protein] synthetase  (n-C10:0) | acyl carrier protein + ATP + Decanoate (n-C10:0) → Decanoyl-ACP (n-C10:0ACP) + Diphosphate + AMP | cytosol | 6.2.1.20 | SSON_2996 and SSON_1114 | -
Fatty-acyl-ACP hydrolase | Decanoyl-ACP (n-C10:0ACP) + H2O → H+ + acyl carrier protein + Decanoate (n-C10:0) | cytosol | 3.1.2.21 | SSON_0381 | -
Acyl-[acyl-carrier-protein] synthetase  (n-C8:0) | acyl carrier protein + octanoate (n-C8:0) + ATP → Octanoyl-ACP (n-C8:0ACP) + AMP + Diphosphate | cytosol | 6.2.1. | SSON_2996 and SSON_1114 | -
Fatty-acyl-ACP hydrolase | H2O + Octanoyl-ACP (n-C8:0ACP) → acyl carrier protein + octanoate (n-C8:0) + H+ | cytosol | 3.1.2.21 | SSON_0381 | -
Enoyl-[acyl-carrier-protein] reductase (NADPH) (n-C16:1) | NADPH + trans-3-cis-9-palmitoleoyl-[acyl-carrier protein] + H+ → cis-hexadec-9-enoyl-[acyl-carrier protein] (n-C16:1) + NADP+ | cytosol | 1.3.1.10 | SSON_1852 | -
Fatty-acyl-ACP hydrolase | cis-tetradec-7-enoyl-[acyl-carrier protein] (n-C14:1) + H2O → tetradecenoate (n-C14:1) + H+ + acyl carrier protein | cytosol | 3.1.2.14 | SSON_0381 | -
Enoyl-[acyl-carrier-protein] reductase (NADPH) (n-C16:0) | NADPH + trans-Hexadec-2-enoyl-[acyl-carrier protein] + H+ → Palmitoyl-ACP (n-C16:0ACP) + NADP+ | cytosol | 1.3.1.10 | SSON_1852 | -
Enoyl-[acyl-carrier-protein] reductase (NADPH) (n-C14:0) | NADPH + trans-Tetradec-2-enoyl-[acyl-carrier protein] + H+ → Myristoyl-ACP (n-C14:0ACP) + NADP+ | cytosol | 2.3.1.86 | SSON_1852 | -
Enoyl-[acyl-carrier-protein] reductase (NADPH) (n-C12:0) | NADPH + trans-Dodec-2-enoyl-[acyl-carrier protein] + H+ → NADP+ + Dodecanoyl-ACP (n-C12:0ACP) | cytosol | 2.3.1.86 | SSON_1852 | -
Enoyl-[acyl-carrier-protein] reductase (NADPH) (n-C10:0) | NADPH + trans-Dec-2-enoyl-[acyl-carrier protein] + H+ → Decanoyl-ACP (n-C10:0ACP) + NADP+ | cytosol | 2.3.1.86 | SSON_1852 | -
Trans-2-decenoyl-ACP isomerase | trans-Dec-2-enoyl-[acyl-carrier protein] ⇌ cis-dec-3-enoyl-[acyl-carrier protein] (n-C10:1) | cytosol | - | SSON_0958 | -
3-oxoacyl-[acyl-carrier-protein] synthase (n-C12:1) | cis-dec-3-enoyl-[acyl-carrier protein] (n-C10:1) + H+ + Malonyl-[acyl-carrier protein] → acyl carrier protein + 3-oxo-cis-dodec-5-enoyl-[acyl-carrier protein] + CO2 | cytosol | 2.3.1.41 | SSON_2381 | -
3-oxoacyl-[acyl-carrier-protein] reductase (n-C12:1) | NADPH + 3-oxo-cis-dodec-5-enoyl-[acyl-carrier protein] + H+ → (R)-3-hydroxy-cis-dodec-5-enoyl-[acyl-carrier protein] + NADP+ | cytosol | 1.1.1.100 | SSON_1113 | -
3-hydroxyacyl-[acyl-carrier-protein] dehydratase (n-C12:1) | (R)-3-hydroxy-cis-dodec-5-enoyl-[acyl-carrier protein] → H2O + trans-3-cis-5-dodecenoyl-[acyl-carrier protein] | cytosol | 4.2.1.61 | SSON_0192 or SSON_0958 | -
Enoyl-[acyl-carrier-protein] reductase (NADH) (n-C12:1) | trans-3-cis-5-dodecenoyl-[acyl-carrier protein] + NADH + H+ → cis-dodec-5-enoyl-[acyl-carrier protein] (n-C12:1) + NAD+ | cytosol | 1.3.1.9 | SSON_1852 | -
3-oxoacyl-[acyl-carrier-protein] synthase (n-C14:1) | H+ + cis-dodec-5-enoyl-[acyl-carrier protein] (n-C12:1) + Malonyl-[acyl-carrier protein] → acyl carrier protein + 3-oxo-cis-myristol-7-eoyl-[acyl-carrier protein] + CO2 | cytosol | 2.3.1.41 | SSON_2381 | -
3-oxoacyl-[acyl-carrier-protein] reductase (n-C14:1) | NADPH + H+ + 3-oxo-cis-myristol-7-eoyl-[acyl-carrier protein] → NADP+ + (R)-3-hydroxy-cis-myristol-7-eoyl-[acyl-carrier protein] | cytosol | 1.1.1.100 | SSON_1113 | -
3-hydroxyacyl-[acyl-carrier-protein] dehydratase (n-C14:1) | (R)-3-hydroxy-cis-myristol-7-eoyl-[acyl-carrier protein] → H2O + trans-3-cis-7-myristoleoyl-[acyl-carrier protein] | cytosol | 4.2.1.61 | SSON_0958 or SSON_0192 | -
Enoyl-[acyl-carrier-protein] reductase (NADH) (n-C14:1) | NADH + trans-3-cis-7-myristoleoyl-[acyl-carrier protein] + H+ → cis-tetradec-7-enoyl-[acyl-carrier protein] (n-C14:1) + NAD+ | cytosol | 1.3.1.9 | SSON_1852 | -
Enoyl-[acyl-carrier-protein] reductase (NADPH) (n-C14:1) | NADPH + H+ + trans-3-cis-7-myristoleoyl-[acyl-carrier protein] → cis-tetradec-7-enoyl-[acyl-carrier protein] (n-C14:1) + NADP+ | cytosol | 1.3.1.10 | SSON_1852 | -
Enoyl-[acyl-carrier-protein] reductase (NADPH) (n-C12:1) | NADPH + trans-3-cis-5-dodecenoyl-[acyl-carrier protein] + H+ → cis-dodec-5-enoyl-[acyl-carrier protein] (n-C12:1) + NADP+ | cytosol | 1.3.1.10 | SSON_1852 | -
Enoyl-[acyl-carrier-protein] reductase (NADPH) (n-C8:0) | NADPH + H+ + trans-Oct-2-enoyl-[acyl-carrier protein] → Octanoyl-ACP (n-C8:0ACP) + NADP+ | cytosol | 2.3.1.86 | SSON_1852 | -
Enoyl-[acyl-carrier-protein] reductase (NADPH) (n-C6:0) | trans-Hex-2-enoyl-[acyl-carrier protein] + NADPH + H+ → NADP+ + Hexanoyl-ACP (n-C6:0ACP) | cytosol | 2.3.1.86 | SSON_1852 | -
Enoyl-[acyl-carrier-protein] reductase (NADPH) (n-C4:0) | NADPH + But-2-enoyl-[acyl-carrier protein] + H+ → NADP+ + Butyryl-ACP (n-C4:0ACP) | cytosol | 2.3.1.86 | SSON_1852 | -
D-alanine-D-alanine ligase (reversible) | ATP + 2 D-Alanine ⇌ D-Alanyl-D-alanine + ADP + H+ + Phosphate | cytosol | 6.3.2.4 | SSON_0356 or SSON_0100 | -
UDP-N-acetylmuramoyl-L-alanyl-D-glutamyl-meso-2,6-diaminopimeloyl-D-alanyl-D-alanine synthetase | D-Alanyl-D-alanine + UDP-N-acetylmuramoyl-L-alanyl-D-gamma-glutamyl-meso-2,6-diaminopimelate + ATP → H+ + UDP-N-acetylmuramoyl-L-alanyl-D-glutamyl-meso-2,6-diaminopimeloyl-D-alanyl-D-alanine + ADP + Phosphate | cytosol | 6.3.2.10 | SSON_0094 | -
Phospho-N-acetylmuramoyl-pentapeptide-transferase (meso-2,6-diaminopimelate) | UDP-N-acetylmuramoyl-L-alanyl-D-glutamyl-meso-2,6-diaminopimeloyl-D-alanyl-D-alanine + Undecaprenyl phosphate → Undecaprenyl-diphospho-N-acetylmuramoyl-L-alanyl-D-glutamyl-meso-2,6-diaminopimeloyl-D-alanyl-D-alanine + UMP | cytosol | 2.7.8.13 | SSON_0095 | -
UDP-N-acetylglucosamine-N-acetylmuramyl-(pentapeptide)pyrophosphoryl-undecaprenol N-acetylglucosamine transferase | Undecaprenyl-diphospho-N-acetylmuramoyl-L-alanyl-D-glutamyl-meso-2,6-diaminopimeloyl-D-alanyl-D-alanine + UDP-N-acetyl-D-glucosamine → Undecaprenyl-diphospho-N-acetylmuramoyl-(N-acetylglucosamine)-L-ala-D-glu-meso-2,6-diaminopimeloyl-D-ala-D-ala + UDP + H+ | cytosol | 2.4.1.227 | SSON_0098 | -
Fatty-acid-CoA ligase (decanoate transport via vectoral Co-A coupling) | Decanoate (n-C10:0) [periplasm] + ATP [cytosol] + CoA [cytosol] + H+ [periplasm] → H+ [cytosol] + Diphosphate [cytosol] + AMP [cytosol] + Decanoyl-CoA (n-C10:0CoA) [cytosol] | several | - | SSON_1356 or fadK | -
Fatty-acid-CoA thioesterase (decanoate) | H2O + Decanoyl-CoA (n-C10:0CoA) → CoA + Decanoate (n-C10:0) + H+ | cytosol | 3.1.2.2 | SSON_0440 | -
Fatty-acid-CoA ligase (dodecanoate transport via vectoral Co-A coupling) | CoA [cytosol] + ATP [cytosol] + Dodecanoate (n-C12:0) [periplasm] + H+ [periplasm] → H+ [cytosol] + AMP [cytosol] + Dodecanoyl-CoA (n-C12:0CoA) [cytosol] + Diphosphate [cytosol] | several | - | fadK or SSON_1356 | -
Fatty-acid-CoA thioesterase (dodecanoate) | Dodecanoyl-CoA (n-C12:0CoA) + H2O → CoA + H+ + Dodecanoate (n-C12:0) | cytosol | 3.1.2.2 | SSON_0440 | -
Fatty-acid-CoA ligase (tetradecanoate transport via vectoral Co-A coupling) | CoA [cytosol] + H+ [periplasm] + ATP [cytosol] + tetradecanoate (n-C14:0) [periplasm] → H+ [cytosol] + AMP [cytosol] + Diphosphate [cytosol] + Tetradecanoyl-CoA (n-C14:0CoA) [cytosol] | several | - | fadK or SSON_1356 | -
Fatty-acid-CoA thioesterase (tetradecanoate) | H2O + Tetradecanoyl-CoA (n-C14:0CoA) → tetradecanoate (n-C14:0) + CoA + H+ | cytosol | 3.1.2.2 | SSON_0440 | -
Fatty-acid-CoA ligase (tetradecenoate transport via vectoral Co-A coupling) | tetradecenoate (n-C14:1) [periplasm] + CoA [cytosol] + ATP [cytosol] + H+ [periplasm] → Diphosphate [cytosol] + H+ [cytosol] + AMP [cytosol] + Tetradecenoyl-CoA (n-C14:1CoA) [cytosol] | several | - | fadK or SSON_1356 | -
Fatty-acid-CoA thioesterase (tetradecenoate) | Tetradecenoyl-CoA (n-C14:1CoA) + H2O → tetradecenoate (n-C14:1) + CoA + H+ | cytosol | - | SSON_0440 | -
Fatty-acid-CoA ligase (hexadecanoate transport via vectoral Co-A coupling) | Hexadecanoate (n-C16:0) [periplasm] + H+ [periplasm] + CoA [cytosol] + ATP [cytosol] → Diphosphate [cytosol] + AMP [cytosol] + H+ [cytosol] + Palmitoyl-CoA (n-C16:0CoA) [cytosol] | several | - | fadK or SSON_1356 | -
Fatty-acid-CoA thioesterase (hexadecanoate) | H2O + Palmitoyl-CoA (n-C16:0CoA) → Hexadecanoate (n-C16:0) + CoA + H+ | cytosol | 3.1.2.2, 3.1.2.22 | SSON_0440 | -
Fatty-acid-CoA ligase (hexadecenoate transport via vectoral Co-A coupling) | Hexadecenoate (n-C16:1) [periplasm] + CoA [cytosol] + ATP [cytosol] + H+ [periplasm] → AMP [cytosol] + Diphosphate [cytosol] + H+ [cytosol] + Hexadecenoyl-CoA (n-C16:1CoA) [cytosol] | several | - | SSON_1356 or fadK | -
Fatty-acid-CoA thioesterase (hexadecenoate) | Hexadecenoyl-CoA (n-C16:1CoA) + H2O → CoA + H+ + Hexadecenoate (n-C16:1) | cytosol | - | SSON_0440 | -
Fatty-acid-CoA ligase (octadecanoate transport via vectoral Co-A coupling) | CoA [cytosol] + H+ [periplasm] + ATP [cytosol] + octadecanoate (n-C18:0) [periplasm] → Diphosphate [cytosol] + H+ [cytosol] + Stearoyl-CoA (n-C18:0CoA) [cytosol] + AMP [cytosol] | several | - | fadK or SSON_1356 | -
Fatty-acid-CoA thioesterase (octadecanoate) | Stearoyl-CoA (n-C18:0CoA) + H2O → CoA + H+ + octadecanoate (n-C18:0) | cytosol | 3.1.2.2 | SSON_0440 | -
Fatty-acid-CoA ligase (octadecenoate transport via vectoral Co-A coupling) | CoA [cytosol] + octadecenoate (n-C18:1) [periplasm] + ATP [cytosol] + H+ [periplasm] → Octadecenoyl-CoA (n-C18:1CoA) [cytosol] + AMP [cytosol] + Diphosphate [cytosol] + H+ [cytosol] | several | - | SSON_1356 or fadK | -
Fatty-acid-CoA thioesterase (octadecenoate) | Octadecenoyl-CoA (n-C18:1CoA) + H2O → H+ + CoA + octadecenoate (n-C18:1) | cytosol | - | SSON_0440 | -
Fatty-acid-CoA ligase (hexanoate transport via vectoral Co-A coupling) | ATP [cytosol] + CoA [cytosol] + H+ [periplasm] + Hexanoate (n-C6:0) [periplasm] → Diphosphate [cytosol] + Hexanoyl-CoA (n-C6:0CoA) [cytosol] + H+ [cytosol] + AMP [cytosol] | several | - | SSON_1356 or fadK | -
Fatty-acid-CoA thioesterase (hexanoate) | Hexanoyl-CoA (n-C6:0CoA) + H2O → H+ + CoA + Hexanoate (n-C6:0) | cytosol | - | SSON_0440 | -
Fatty-acid-CoA ligase (octanoate transport via vectoral Co-A coupling) | ATP [cytosol] + CoA [cytosol] + H+ [periplasm] + octanoate (n-C8:0) [periplasm] → Octanoyl-CoA (n-C8:0CoA) [cytosol] + AMP [cytosol] + H+ [cytosol] + Diphosphate [cytosol] | several | - | SSON_1356 or fadK | -
Fatty-acid-CoA thioesterase (octanoate) | Octanoyl-CoA (n-C8:0CoA) + H2O → CoA + H+ + octanoate (n-C8:0) | cytosol | - | SSON_0440 | -
Glucosamine-1-phosphate N-acetyltransferase | D-Glucosamine 1-phosphate + Acetyl-CoA → CoA + N-Acetyl-D-glucosamine 1-phosphate + H+ | cytosol | 2.3.1.157, 2.3.1.4 | SSON_3889 | -
UDP-N-acetylglucosamine diphosphorylase | N-Acetyl-D-glucosamine 1-phosphate + H+ + UTP → Diphosphate + UDP-N-acetyl-D-glucosamine | cytosol | 2.7.7.23 | SSON_3889 | -
UDP-N-acetylglucosamine:undecaprenylphosphate N-acetylglucosamine -1-phosphate transferase | Undecaprenyl phosphate + UDP-N-acetyl-D-glucosamine → UMP + Undecaprenyl diphospho N-acetyl-glucosamine | cytosol | - | SSON_3956 | -
UDP-N-acetyl-D-mannosaminuronic acid transferase | UDP-N-acetyl-D-mannosaminouronate + Undecaprenyl diphospho N-acetyl-glucosamine → Undecaprenyl-diphospho-N-acetylglucosamine-N-acetylmannosaminuronate + UDP + H+ | cytosol | 2.4.1.180 | SSON_3967 | -
DTDP-N-4-acetamido-4,6-dideoxy-D-galactose transferase | Undecaprenyl-diphospho-N-acetylglucosamine-N-acetylmannosaminuronate + dTDP-4-acetamido-4,6-dideoxy-D-galactose → Undecaprenyl-diphospho N-acetylglucosamine-N-acetylmannosaminuronate-N-acetamido-4,6-dideoxy-D-galactose + H+ + dTDP | cytosol | 2.4.1.325 | SSON_3965 | -
UDP-N-acetylglucosamine 2-epimerase | UDP-N-acetyl-D-glucosamine ⇌ UDP-N-acetyl-D-mannosamine | cytosol | 5.1.3.14 | SSON_3958 | -
UDP-N-acetyl-D-mannosamine oxidoreductase | UDP-N-acetyl-D-mannosamine + H2O + 2 NAD+ → 2 NADH + UDP-N-acetyl-D-mannosaminouronate + 3 H+ | cytosol | 1.1.1.336 | SSON_3959 | -
UDP-N-acetylglucosamine 1-carboxyvinyltransferase | Phosphoenolpyruvate + UDP-N-acetyl-D-glucosamine → UDP-N-acetyl-3-O-(1-carboxyvinyl)-D-glucosamine + Phosphate | cytosol | 2.5.1.7 | SSON_3337 | -
UDP-N-acetylenolpyruvoylglucosamine reductase | NADPH + H+ + UDP-N-acetyl-3-O-(1-carboxyvinyl)-D-glucosamine → NADP+ + UDP-N-acetylmuramate | cytosol | 1.3.1.98 | SSON_4145 | -
UDP-N-acetylmuramoyl-L-alanine synthetase | ATP + L-Alanine + UDP-N-acetylmuramate → H+ + UDP-N-acetylmuramoyl-L-alanine + ADP + Phosphate | cytosol | 6.3.2.8 | SSON_0099 | -
UDP-N-acetylmuramoyl-L-alanyl-D-glutamate synthetase | UDP-N-acetylmuramoyl-L-alanine + ATP + D-Glutamate → UDP-N-acetylmuramoyl-L-alanyl-D-glutamate + H+ + ADP + Phosphate | cytosol | 6.3.2.9 | SSON_0096 | -
UDP-N-acetylmuramoyl-L-alanyl-D-glutamyl-meso-2,6-diaminopimelate synthetase | UDP-N-acetylmuramoyl-L-alanyl-D-glutamate + meso-2,6-Diaminoheptanedioate + ATP → UDP-N-acetylmuramoyl-L-alanyl-D-gamma-glutamyl-meso-2,6-diaminopimelate + ADP + H+ + Phosphate | cytosol | 6.3.2.13 | SSON_0093 | -
Glucose-1-phosphate thymidylyltransferase | dTTP + D-Glucose 1-phosphate + H+ → dTDPglucose + Diphosphate | cytosol | 2.7.7.24 | SSON_3961 | -
DTDPglucose 4,6-dehydratase | dTDPglucose → H2O + dTDP-4-dehydro-6-deoxy-D-glucose | cytosol | 4.2.1.46 | SSON_3960 or SSON_3960 | -
DTDP-4-amino-4,6-dideoxy-D-glucose transaminase | dTDP-4-dehydro-6-deoxy-D-glucose + L-Glutamate → dTDP-4-amino-4,6-dideoxy-D-galactose + 2-Oxoglutarate | cytosol | 2.6.1.59 | SSON_3963 | -
DTDP-4-amino-4,6-dideoxy-D-glucose acetyltransferase | dTDP-4-amino-4,6-dideoxy-D-galactose + Acetyl-CoA → CoA + dTDP-4-acetamido-4,6-dideoxy-D-galactose + H+ | cytosol | 2.3.1.210 | SSON_3962 | -
UTP-glucose-1-phosphate uridylyltransferase (irreversible) | H+ + D-Glucose 1-phosphate + UTP → UDPglucose + Diphosphate | cytosol | 2.7.7.64, 2.7.7.9 | SSON_1943 | -
UDPglucose 6-dehydrogenase | UDPglucose + 2 NAD+ + H2O → UDP-D-glucuronate + 3 H+ + 2 NADH | cytosol | 1.1.1.22 | SSON_2099 | -
Glutamine-fructose-6-phosphate transaminase | L-Glutamine + D-Fructose 6-phosphate → L-Glutamate + D-Glucosamine 6-phosphate | cytosol | 2.6.1.16 | SSON_3890 | -
Phosphoglucosamine mutase | D-Glucosamine 1-phosphate ⇌ D-Glucosamine 6-phosphate | cytosol | 5.4.2.10 | SSON_3324 | -
Glutamate racemase | D-Glutamate ⇌ L-Glutamate | cytosol | 5.1.1.3 | SSON_4140 | -
Myo-inositol 1-phosphatase | 1D-myo-Inositol 1-phosphate + H2O → myo-Inositol + Phosphate | cytosol | 3.1.3.25 | SSON_2615 | -
Undecaprenyl-diphosphatase | Undecaprenyl diphosphate + H2O → H+ + Undecaprenyl phosphate + Phosphate | cytosol | - | SSON_0826 or SSON_1862 or SSON_3194 | -
Undecaprenyl phosphate 4-amino-4-deoxy L-arabinose synthase | uridine 5''-diphospho-{beta}-4-deoxy-4-amino-L-arabinose + Undecaprenyl phosphate → undecaprenyl phosphate-4-amino-4-deoxy-L-arabinose + UDP | cytosol | - | SSON_2315 | -
Undecaprenyl-diphosphatase (periplasm) | H2O + Undecaprenyl diphosphate → H+ + Phosphate + Undecaprenyl phosphate | periplasm | - | SSON_1862 or SSON_3194 or SSON_0826 | -
GDP-4-dehydro-6-deoxy-D-mannose epimerase | GDP-4-dehydro-6-deoxy-D-mannose → GDP-4-oxo-L-fucose | cytosol | 5 | SSON_2105 | -
GDP-4-oxo-L-fucose reductase | GDP-4-oxo-L-fucose + H+ + NADPH → GDP-L-fucose + NADP+ | cytosol | 1.1.1.271 | SSON_2105 | -
GDP-mannose mannosyl hydrolase | H2O + GDP-D-mannose → GDP + D-Mannose + H+ | cytosol | - | SSON_2104 | -
GDP-mannose phyrophosphatase | H2O + GDP-D-mannose → D-Mannose 1-phosphate + GMP + 2 H+ | cytosol | 3.6.1.-, 3.6.1.21 | SSON_2547 | -
Mannose-1-phosphate guanylyltransferase (GDP) | H+ + D-Mannose 1-phosphate + GDP → GDP-D-mannose + Phosphate | cytosol | 2.7.7.22 | SSON_2102 | -
GDP-D-mannose dehydratase | GDP-D-mannose → GDP-4-dehydro-6-deoxy-D-mannose + H2O | cytosol | 4.2.1.47 | SSON_2106 | -